Cardiolipin Biosynthesis CL(16:1(9Z)/16:0/16:0/18:2(9Z,12Z)) (SMP0209554)

Organism: Homo sapiens
Category: Metabolite Pathway / Metabolic

Reactions among these elements
1. Cytidine triphosphate + PA(16:1(9Z)/16:0) => Pyrophosphate + CDP-DG(16:1(9Z)/16:0); enzyme: Phosphatidate cytidylyltransferase 2 (CDS2)
2. Dihydroxyacetone phosphate + NADH => Glycerol 3-phosphate + NAD; enzyme: Glycerol-3-phosphate dehydrogenase [NAD(+)], cytoplasmic (GPD1)
3. CDP-DG(16:1(9Z)/16:0) + Glycerol 3-phosphate => PGP(16:1(9Z)/16:0) + Cytidine monophosphate; enzyme: CDP-diacylglycerol--glycerol-3-phosphate 3-phosphatidyltransferase, mitochondrial (PGS1)

Proteins
Glycerol-3-phosphate dehydrogenase [NAD(+)], cytoplasmic (GPD1, P21695); 1-Acyl-sn-glycerol-3-phosphate acyltransferase epsilon (AGPAT5, Q9NUQ2); Phosphatidate cytidylyltransferase 2 (CDS2, O95674); CDP-diacylglycerol--glycerol-3-phosphate 3-phosphatidyltransferase, mitochondrial (PGS1, Q32NB8); Phosphatidylglycerophosphatase and protein-tyrosine phosphatase 1 (PTPMT1, Q8WUK0); Cardiolipin synthase (CRLS1, Q9UJA2); Glycerol-3-phosphate acyltransferase

Genes in the diagram
GPAM

Metabolites
CDP-DG(16:0/18:2(9Z,12Z)); CDP-DG(16:1(9Z)/16:0); Coenzyme A; Cytidine monophosphate; Cytidine triphosphate; Dihydroxyacetone phosphate; Glycerol 3-phosphate; Hydrogen Ion; LysoPA(16:1(9Z)/0:0); NAD; NADH; PA(16:1(9Z)/16:0); PG(16:0/16:0); PGP(16:1(9Z)/16:0); Phosphate; Pyrophosphate; Water

Description
Cardiolipin (CL) is an important component of the inner mitochondrial membrane where it constitutes about 20% of the total lipid composition. It is essential for the optimal function of numerous enzymes that are involved in mitochondrial energy metabolism (Wikipedia). Cardiolipin biosynthesis occurs mainly in the mitochondria, but there also exists an alternative synthesis route for CDP-diacylglycerol that takes place in the endoplasmic reticulum. This second route may supplement this pathway. All membrane-localized enzymes are coloured dark green in the image. First, dihydroxyacetone phosphate (or glycerone phosphate) from glycolysis is used by the cytosolic enzyme glycerol-3-phosphate dehydrogenase [NAD(+)] to synthesize sn-glycerol 3-phosphate. Second, the mitochondrial outer membrane enzyme glycerol-3-phosphate acyltransferase esterifies an acyl-group to the sn-1 position of sn-glycerol 3-phosphate to form 1-acyl-sn-glycerol 3-phosphate (lysophosphatidic acid or LPA). Third, the enzyme 1-acyl-sn-glycerol-3-phosphate acyltransferase converts LPA into phosphatidic acid (PA or 1,2-diacyl-sn-glycerol 3-phosphate) by esterifying an acyl-group to the sn-2 position of the glycerol backbone. PA is then transferred to the inner mitochondrial membrane to continue cardiolipin synthesis. Fourth, magnesium-dependent phosphatidate cytidylyltransferase catalyzes the conversion of PA into CDP-diacylglycerol. Fifth, CDP-diacylglycerol--glycerol-3-phosphate 3-phosphatidyltransferase synthesizes phosphatidylglycerophosphate (PGP). Sixth, phosphatidylglycerophosphatase and protein-tyrosine phosphatase dephosphorylates PGP to form phosphatidylglycerol (PG). Last, cardiolipin synthase catalyzes the synthesis of cardiolipin by transferring a phosphatidyl group from a second CDP-diacylglycerol to PG. It requires a divalent metal cation cofactor.

References
PMID 16678169, PMID 21173190, PMID 22409430, PMID 18238778, PMID 24549054, PMID 7772607, PMID 14702039, PMID 17974005